One subsystem of SRR22360824_bin.10 (ParkinsonLab/Chicken_microbiome), a genome-scale metabolic model of an organism or community that the file does not name: 14 reactions and 4 genes.

1. ATP:pyruvate 2-O-phosphotransferase, EC 2.7.1.40
   H+ + ADP + Phosphoenolpyruvate => ATP + Pyruvate  (cytosol)
   Genes: k141_180404_1486_53

2. GTP:pyruvate 2-O-phosphotransferase, EC 2.7.1.40
   H+ + Phosphoenolpyruvate + GDP => Pyruvate + GTP  (cytosol)
   Genes: k141_180404_1486_53

3. CTP:pyruvate 2-O-phosphotransferase, EC 2.7.1.40
   H+ + Phosphoenolpyruvate + CDP => Pyruvate + CTP  (cytosol)
   Genes: k141_180404_1486_53

4. UTP:pyruvate 2-O-phosphotransferase, EC 2.7.1.40
   H+ + UDP + Phosphoenolpyruvate => UTP + Pyruvate  (cytosol)
   Genes: k141_180404_1486_53

5. ITP:pyruvate 2-O-phosphotransferase, EC 2.7.1.40
   H+ + Phosphoenolpyruvate + IDP => Pyruvate + ITP  (cytosol)
   Genes: k141_180404_1486_53

6. D-glucose-6-phosphate aldose-ketose-isomerase, EC 5.3.1.9
   D-glucose-6-phosphate <=> D-fructose-6-phosphate  (cytosol)
   Genes: k141_121816_700_1851 or k141_87192_3054_4376

7. beta-D-Glucose 6-phosphate ketol-isomerase, EC 5.3.1.9
   beta-D-Glucose 6-phosphate <=> D-fructose-6-phosphate  (cytosol)
   Genes: k141_121816_700_1851 or k141_87192_3054_4376

8. dATP:pyruvate 2-O-phosphotransferase, EC 2.7.1.40
   H+ + Phosphoenolpyruvate + dADP => Pyruvate + dATP  (cytosol)
   Genes: k141_180404_1486_53

9. D-Ribulose-5-phosphate 3-epimerase, EC 5.1.3.1
   D-Ribulose5-phosphate <=> D-Xylulose5-phosphate  (cytosol)
   Genes: k141_62389_1284_1925

10. dGTP:pyruvate 2-O-phosphotransferase, EC 2.7.1.40
   H+ + Phosphoenolpyruvate + dGDP => Pyruvate + dGTP  (cytosol)
   Genes: k141_180404_1486_53

11. NTP:pyruvate O2-phosphotransferase, EC 2.7.1.40
   H+ + Phosphoenolpyruvate + NDP => Pyruvate + NTP  (cytosol)
   Genes: k141_180404_1486_53

12. alpha-D-Glucose 6-phosphate ketol-isomerase, EC 5.3.1.9
   D-glucose-6-phosphate <=> beta-D-Glucose 6-phosphate  (cytosol)
   Genes: k141_121816_700_1851 or k141_87192_3054_4376

13. alpha-D-Glucose 6-phosphate ketol-isomerase, EC 5.3.1.9
   6-O-phosphonato-alpha-D-glucopyranose <=> 6-O-phosphonato-beta-D-fructofuranose  (cytosol)
   Genes: k141_121816_700_1851 or k141_87192_3054_4376

14. Ribulose Phosphate 3 Epimerase, EC 5.1.3.1
   L-ribulose-5-phosphate <=> L-Xylulose 5-phosphate  (cytosol)
   Genes: k141_62389_1284_1925

Genes: k141_180404_1486_53, k141_121816_700_1851, k141_87192_3054_4376, k141_62389_1284_1925

Subsystem: Bifidobacterium shunt